2-hydroxybiphenyl degradation in an organism or community that the file does not name
Subsystem of GCA_036503815.1 (dienerlab/2026_strain_course), a genome-scale metabolic model of an organism or community that the file does not name. It holds 4 reactions and 1 gene.

- H2O + 2,6-Dioxo-6-phenylhexa-3-enoate => H+ + Benzoate + Oxopent-4-enoate in the cytosol. 2,6-Dioxo-6-phenylhexa-3-enoate benzoylhydrolase (EC 3.7.1.8), encoded by AP027764_1_3462.
- H2O + 2-Hydroxy-6-oxo-6-(4'-chlorophenyl)-hexa-2,4-dienoate => H+ + Oxopent-4-enoate + 4-Chlorobenzoate in the cytosol. 2-Hydroxy-6-oxo-6-(4'-chlorophenyl)-hexa-2,4-dienoate benzoylhydrolase (EC 3.7.1.8), encoded by AP027764_1_3462.
- H2O + 2-Hydroxy-6-oxo-6-(2-hydroxyphenyl)-hexa-2,4-dienoate => H+ + Oxopent-4-enoate + SALC in the cytosol. 2-hydroxy-6-oxo-6-(2-hydroxyphenyl)-hexa-2,4-dienoate benzoylhydrolase (EC 3.7.1.8), encoded by AP027764_1_3462.
- H2O + 2-Hydroxy-6-oxo-6-(2-hydroxyphenoxy)-hexa-2,4-dienoate <=> H+ + Catechol + 2-Hydroxymuconate in the cytosol. 2-hydroxy-6-oxo-6-(2-hydroxyphenoxy)-hexa-2,4-dienoate benzoylhydrolase (EC 3.7.1.8), encoded by AP027764_1_3462.